Phenylpropanoid biosynthesis in Pleurocapsa sp. PCC 7327
Subsystem of Path2Models BMID000000142719, a genome-scale metabolic model of Pleurocapsa sp. PCC 7327. It holds 1 reaction and 1 gene.
The model assigns no subsystems; reactions are grouped by the KEGG pathway of their KEGG reaction, so a group may be only a fragment of its pathway. Arrows are two-way because the pipeline did not curate directions.

1. beta-D-Glucosyl-2-coumarinate glucohydrolase, EC 3.2.1.21
   H2O + cis-beta-D-glucosyl-2-hydroxycinnamate <=> cis-2-coumarate + D-glucopyranose  (intracellular)
   Genes: Ple7327_0300
   KEGG R04998